One subsystem of blankName (saracardoso/Metabolic_Models), a genome-scale metabolic model of Homo sapiens: 8 reactions and 205 genes.

reaction | equation | compartment | EC | gene rule | PMID
MAR07624 | [protein]-omega-N-(ADP-D-ribosyl)-L-arginine + H2O => [protein]-L-arginine + ADP-ribose | cytosol | 3.2.2.19 | ADPRH | - Closed in the default model.
MAR07622 | [protein]-L-arginine + H2O => [protein]-L-citrulline + NH4+ | cytosol | 3.5.3.15 | PADI2 or PADI3 or PADI1 or PADI4 or PADI6 | - Closed in the default model.
MAR09735 | [protein]-L-citrulline + H2O => [protein] + citrulline | cytosol | - | - | - Closed in the default model.
MAR07282 | [protein] + asparagine => [protein]-L-asparagine + H2O | cytosol | - | - | - Closed in the default model.
MAR07621 | [protein] + arginine => [protein]-L-arginine + H2O | cytosol | - | - | - Closed in the default model.
MAR07626 | H2O + N(omega)-(ADP-D-ribosyl)-L-arginine => ADP-ribose + arginine | cytosol | 3.2.2.19 | ADPRH | - Closed in the default model.
MAR07617 | [protein]-L-tyrosine + ATP => [protein]-tyrosine-phosphate + ADP + H+ | cytosol | 2.7.10.1, 2.7.10.2, 2.7.12.1, 2.7.12.2 | (ERBB2 and EGFR) or (MAP2K2 and MAP2K1) or (PTK2B and EPHA1 and LCK) or (FLT4 and KDR) or FGR or MATK or DYRK4 or BTK or FYN or CLK1 or INSRR or MUSK or MAP2K3 or EPHA3 or ROS1 or STYK1 or TNK2 or LTK or ERBB3 or MAP2K4 or TIE1 or FGFR2 or FGFR3 or TESK2 or EPHA8 or TXK or MAP2K7 or FGFR1 or EPHA6 or TYRO3 or JAK2 or ABL1 or PTK6 or HCK or BMX or FLT1 or CSK or DYRK1B or TYK2 or JAK3 or MET or EPHB6 or TESK1 or MAP2K6 or FRK or PTK7 or TTK or CLK4 or ITK or PDGFRB or ZAP70 or EPHA4 or TEK or FLT3 or SRMS or DYRK2 or EPHB2 or PDGFRA or EPHA7 or TEC or BLK or MAP2K5 or IGF1R or NTRK3 or LMTK3 or EPHA2 or ABL2 or DYRK3 or EPHA5 or NTRK2 or FER or MERTK or EPHB1 or KIT or DYRK1A or FGFR4 or JAK1 or DDR2 or RYK or MST1R or LMTK2 or SYK or RET or AXL or SPRYD3 or PBK or ROR2 or PTK2 or ALK or INSR or PEAK1 or TNK1 or YES1 or CLK2 or ERBB4 or CLK3 or FES or CSF1R or EPHB3 or EPHA10 or ROR1 or EPHB4 or SRC or NTRK1 or DDR1 or INSL3 or LYN or PRAG1 | - Closed in the default model.
MAR07618 | [protein]-tyrosine-phosphate + H2O => [protein]-L-tyrosine + Pi | cytosol | 3.1.3.48 | PTPRN or PTPRU or EYA2 or PTPN3 or PTPN21 or PTPN18 or PTPN23 or CDC14A or DUSP13B or PTPRH or PTPRC or CDC14B or DUSP12 or SSH1 or PTPN4 or MTMR3 or CDKN3 or CDC25B or EYA1 or PTPRS or PTPRZ1 or DUSP3 or PTPMT1 or PTPN5 or DUSP16 or PTPN6 or PTP4A1 or EYA4 or EPM2A or DUSP22 or DNAJC6 or DUSP1 or DUSP4 or PTPRB or PTPN12 or STYXL1 or DUSP9 or PTPRE or PTPRA or DUSP26 or PTPN22 or DUSP5 or DUSP6 or SSH2 or PTPRF or DUSP10 or ACP1 or PTPN7 or DUSP11 or PTPRG or PTPRJ or DUSP15 or PTPRO or PTPN14 or PTPRK or PTPRR or PTPRD or PTPRN2 or DUSP2 or PTPDC1 or EYA3 or CDC25C or DUSP23 or DUSP19 or PTPN13 or CDC25A or DUSP7 or DUSP18 or PTPN9 or FRMPD2 or SSH3 or PTPRM or PTPN2 or PTPN11 or PTP4A2 or PTP4A3 or DUSP8 or DUSP28 or DUSP29 or DUSP21 or PTPRT or PTPN1 or STYXL2 or CHMP4A or TPTE or DUSP14 | - Closed in the default model.

Genes: ERBB2, EGFR, MAP2K2, MAP2K1, PTK2B, EPHA1, LCK, FLT4, KDR, FGR, MATK, DYRK4, BTK, FYN, CLK1, INSRR, MUSK, MAP2K3, EPHA3, ROS1, STYK1, TNK2, LTK, ERBB3, MAP2K4, TIE1, FGFR2, FGFR3, TESK2, EPHA8, TXK, MAP2K7, FGFR1, EPHA6, TYRO3, JAK2, ABL1, PTK6, HCK, BMX, FLT1, CSK, DYRK1B, TYK2, JAK3, MET, EPHB6, TESK1, MAP2K6, FRK, PTK7, TTK, CLK4, ITK, PDGFRB, ZAP70, EPHA4, TEK, FLT3, SRMS, DYRK2, EPHB2, PDGFRA, EPHA7, TEC, BLK, MAP2K5, IGF1R, NTRK3, LMTK3, EPHA2, ABL2, DYRK3, EPHA5, NTRK2, FER, MERTK, EPHB1, KIT, DYRK1A, FGFR4, JAK1, DDR2, RYK, MST1R, LMTK2, SYK, RET, AXL, SPRYD3, PBK, ROR2, PTK2, ALK, INSR, PEAK1, TNK1, YES1, CLK2, ERBB4, CLK3, FES, CSF1R, EPHB3, EPHA10, ROR1, EPHB4, SRC, NTRK1, DDR1, INSL3, LYN, PRAG1, PTPRN, PTPRU, EYA2, PTPN3, PTPN21, PTPN18, PTPN23, CDC14A, DUSP13B, PTPRH, PTPRC, CDC14B, DUSP12, SSH1, PTPN4, MTMR3, CDKN3, CDC25B, EYA1, PTPRS, PTPRZ1, DUSP3, PTPMT1, PTPN5, DUSP16, PTPN6, PTP4A1, EYA4, EPM2A, DUSP22, DNAJC6, DUSP1, DUSP4, PTPRB, PTPN12, STYXL1, DUSP9, PTPRE, PTPRA, DUSP26, PTPN22, DUSP5, DUSP6, SSH2, PTPRF, DUSP10, ACP1, PTPN7, DUSP11, PTPRG, PTPRJ, DUSP15, PTPRO, PTPN14, PTPRK, PTPRR, PTPRD, PTPRN2, DUSP2, PTPDC1, EYA3, CDC25C, DUSP23, DUSP19, PTPN13, CDC25A, DUSP7, DUSP18, PTPN9, FRMPD2, SSH3, PTPRM, PTPN2, PTPN11, PTP4A2, PTP4A3, DUSP8, DUSP28, DUSP29, DUSP21, PTPRT, PTPN1, STYXL2, CHMP4A, TPTE, DUSP14, PADI2, PADI3, PADI1, PADI4, PADI6, ADPRH

Subsystem: Protein modification